39778.0 (lanl/friendlyNets): Propanoate metabolism
Organism: Veillonella dispar
5 reactions and 8 genes.
The model file names no subsystems; reactions are grouped by the subsystem or pathway that their identifiers have in BiGG, VMH, KEGG or MetaCyc, so a group may be only a fragment of its pathway.

1. Propane-1,2-diol hydro-lyase, EC 4.2.1.28
   1,2-Propanediol → Propanal + H2O  (cytosol)
   Genes: VEG94284.1 or VEG94283.1 or VEG94285.1

2. Propane-1,3-diol:NAD+ 1-oxidoreductase, EC 1.1.1.1, 1.1.1.202
   NADH + H+ + Propanal ⇌ Optal + NAD  (cytosol)
   Genes: VEG94336.1

3. propanoyl-CoA:formate C-propanoyltransferase, EC 2.3.1.-, 2.3.1.54
   CoA + 2-Oxobutyrate ⇌ Propionyl-CoA + Formate  (cytosol)
   Genes: VEG92839.1 or VEG92840.1

4. propanoyl-CoA:phosphate propanoyltransferase, EC 2.3.1.-, 2.3.1.222, 2.3.1.8
   Phosphate + Propionyl-CoA ⇌ Propionyl phosphate + CoA  (cytosol)
   Genes: VEG94401.1

5. Propane-1,2-diol:NAD+ oxidoreductase, EC 1.1.1.77
   NAD + 1,2-Propanediol ⇌ NADH + H+ + L-Lactaldehyde  (cytosol)
   Genes: VEG94457.1